map00720 in an organism or community that the file does not name
Subsystem of Bacillota_E_sp_3 (MetabioinfomicsLab/Sanguineti_2025_code), a genome-scale metabolic model of an organism or community that the file does not name. It holds 15 reactions and 13 genes.

- NAD + L-Malate <-> H+ + NADH + Oxaloacetate in the cytosol. (S)-malate:NAD+ oxidoreductase (EC 1.1.1.299), encoded by mca_mca_bin_173119_contig_95829_1366_197. KEGG R00342; MetaNetX MNXR101439.
- NADP + L-Malate <-> H+ + NADPH + Oxaloacetate in the cytosol. (S)-Malate:NADP+ oxidoreductase (EC 1.1.1.299), encoded by mca_mca_bin_173119_contig_95829_1366_197. KEGG R00343; MetaNetX MNXR101444.
- ATP + Formate + Tetrahydrofolate -> ADP + Phosphate + 10-Formyltetrahydrofolate in the cytosol. Formate:tetrahydrofolate ligase (ADP-forming) (EC 6.3.4.3), encoded by mca_mca_bin_173119_contig_101853_488_2179. KEGG R00943; MetaNetX MNXR99672.
- L-Malate <-> H2O + Fumarate in the cytosol. (S)-malate hydro-lyase (fumarate-forming) (EC 4.2.1.2), encoded by mca_mca_bin_173119_contig_95829_2701_1478. KEGG R01082; MetaNetX MNXR99705.
- L-methylmalonyl-CoA <-> D-methylmalonyl-CoA in the cytosol. Methylmalonyl-CoA epimerase (EC 5.1.99.1), encoded by mca_mca_bin_173119_contig_127159_2128_374. KEGG R02765; MetaNetX MNXR101657.
- H+ + NADH + 3-Oxoadipyl-CoA -> NAD + (3S)-3-Hydroxyadipyl-CoA in the cytosol. (S)-3-hydroxyacyl-CoA:NAD+ oxidoreductase (EC 1.1.1.157), encoded by mca_mca_bin_173119_contig_40410_2449_3222. KEGG R06941; MetaNetX MNXR100555.
- ATP + 4 H+ + H2CO3 + Butyryl-CoA -> ADP + Phosphate + Ethylmalonyl-CoA in the cytosol. butanoyl-CoA:carbon-dioxide ligase (ADP-forming) (EC 6.4.1.3), encoded by mca_mca_bin_173119_contig_171993_2534_4084. KEGG R08924; MetaNetX MNXR112415.
- ATP + Phosphate + Pyruvate -> 2 H+ + AMP + PPi + Phosphoenolpyruvate in the cytosol. ATP:pyruvate,phosphate phosphotransferase (EC 2.7.9.1), encoded by mca_mca_bin_173119_contig_131461_5889_3733. KEGG R00206; MetaNetX MNXR103107.
- ATP + Pyruvate + H2CO3 -> ADP + Phosphate + H+ + Oxaloacetate in the cytosol. Pyruvate:carbon-dioxide ligase (ADP-forming) (EC 6.4.1.1), encoded by mca_mca_bin_173119_contig_120347_1277_3. KEGG R00344; MetaNetX MNXR102391.
- ATP + Acetyl-CoA + H2CO3 -> ADP + Phosphate + H+ + Malonyl-CoA in the cytosol. Acetyl-CoA:carbon-dioxide ligase (ADP-forming) (EC 6.4.1.2), encoded by mca_mca_bin_173119_contig_171993_2549_4084. KEGG R00742; MetaNetX MNXR95219.
- ATP + H2CO3 + Propionyl-CoA -> ADP + Phosphate + H+ + D-methylmalonyl-CoA in the cytosol. Propanoyl-CoA:carbon-dioxide ligase (ADP-forming) (EC 6.4.1.3), encoded by mca_mca_bin_173119_contig_171993_2534_4084. KEGG R01859; MetaNetX MNXR103100.
- H+ + CO2 + Acetyl-CoA + 2 Reducedferredoxin <-> Pyruvate + CoA + 2 Oxidizedferredoxin in the cytosol. pyruvate ferredoxin oxidoreductase (EC 1.2.7.1, 1.2.7.2), encoded by mca_mca_bin_173119_contig_39349_419_1300 and mca_mca_bin_173119_contig_57835_931_1710.
- 2 H+ + Pyruvate + CoA + FMN -> CO2 + Acetyl-CoA + FMNH2 in the cytosol. PDH2 (EC 1.2.7.1, 1.2.7.2), encoded by mca_mca_bin_173119_contig_39349_419_1300 and mca_mca_bin_173119_contig_57835_931_1710.
- CoA + 2-Oxobutyrate + 2 Oxidizedferredoxin -> H+ + CO2 + Propionyl-CoA + 2 Reducedferredoxin in the cytosol. 2-oxobutanoate:ferredoxin 2-oxidoreductase (CoA-propionylating) (EC 1.2.7.7), encoded by (mca_mca_bin_173119_contig_35183_1102_59 or mca_mca_bin_173119_contig_57835_931_1710) and mca_mca_bin_173119_contig_39349_419_1300.
- H+ + CO2 + 2 Reducedferredoxin + Succinyl-CoA <-> CoA + 2-Oxoglutarate + 2 Oxidizedferredoxin in the cytosol. 2-oxoglutarate synthase (EC 1.2.7.3, 1.2.7.9), encoded by mca_mca_bin_173119_contig_35183_1117_62.

Genes: mca_mca_bin_173119_contig_131461_5889_3733, mca_mca_bin_173119_contig_95829_1366_197, mca_mca_bin_173119_contig_120347_1277_3, mca_mca_bin_173119_contig_171993_2549_4084, mca_mca_bin_173119_contig_101853_488_2179, mca_mca_bin_173119_contig_95829_2701_1478, mca_mca_bin_173119_contig_171993_2534_4084, mca_mca_bin_173119_contig_127159_2128_374, mca_mca_bin_173119_contig_40410_2449_3222, mca_mca_bin_173119_contig_39349_419_1300, mca_mca_bin_173119_contig_57835_931_1710, mca_mca_bin_173119_contig_35183_1102_59, mca_mca_bin_173119_contig_35183_1117_62